Path2Models BMID000000141060: Styrene degradation
Organism: Burkholderia pseudomallei (strain 668)
9 reactions and 23 genes.
The model assigns no subsystems; reactions are grouped by the KEGG pathway of their KEGG reaction, so a group may be only a fragment of its pathway. Arrows are two-way because the pipeline did not curate directions.

- H(+) + 4-maleylacetoacetate ⇌ homogentisate + dioxygen in the intracellular. Homogentisate:oxygen 1,2-oxidoreductase (decyclizing) (EC 1.13.11.5), encoded by BURPS668_3174 or MetaCyc_GJ9C_3167_MONOMER. KEGG R02519.
- H2O + phenylacetaldehyde + NAD(+) ⇌ 2 H(+) + NADH(2-) + phenylacetate in the intracellular. Phenylacetaldehyde:NAD+ oxidoreductase (EC 1.2.1.39, 1.2.1.5), encoded by BURPS668_0058 or BURPS668_A1274 or MetaCyc_GJ9C_58_MONOMER or MetaCyc_GJ9C_5236_MONOMER. KEGG R02536.
- H(+) + H2O + 2-phenylacetamide ⇌ H(+) + NH4(+) + phenylacetate in the intracellular. 2-phenylacetamide amidohydrolase (EC 3.5.1.4), encoded by BURPS668_1257 or BURPS668_A1324 or BURPS668_A2332 or BURPS668_A3236. KEGG R02540.
- 2 H2O + phenylacetonitrile ⇌ NH4(+) + phenylacetate in the intracellular. phenylacetonitrile aminohydrolase (EC 3.5.5.1), encoded by BURPS668_3289. KEGG R07855.
- H2O + acrylamide ⇌ acrylate + NH4(+) in the intracellular. R05551 (EC 3.5.1.4, 3.5.1.49), encoded by BURPS668_1257 or BURPS668_A1324 or BURPS668_A2332 or BURPS668_A3236 or MetaCyc_GJ9C_6257_MONOMER or MetaCyc_GJ9C_3827_MONOMER or MetaCyc_GJ9C_5285_MONOMER or MetaCyc_GJ9C_7139_MONOMER or MetaCyc_GJ9C_1255_MONOMER or MetaCyc_GJ9C_2905_MONOMER. KEGG R05551.
- H(+) + 2 H2O + acrylonitrile ⇌ H(+) + acrylate + NH4(+) in the intracellular. Acrylonitrile aminohydrolase (EC 3.5.5.1, 3.5.5.5, 3.5.5.7), no gene assigned. KEGG R05358.
- 4-maleylacetoacetate ⇌ 4-fumarylacetoacetate(2-) in the intracellular. 4-Maleylacetoacetate cis-trans-isomerase (EC 5.2.1.2), encoded by MetaCyc_GJ9C_559_MONOMER. KEGG R03181.
- H2O + 4-fumarylacetoacetate(2-) ⇌ H(+) + acetoacetate + fumarate(2-) in the intracellular. 4-fumarylacetoacetate fumarylhydrolase (EC 3.7.1.2), encoded by BURPS668_0418 or BURPS668_3173 or MetaCyc_GJ9C_6903_MONOMER or MetaCyc_GJ9C_417_MONOMER or MetaCyc_GJ9C_3166_MONOMER. KEGG R01364.
- H2O + acrylonitrile ⇌ acrylamide in the intracellular. acrylamide hydro-lyase (EC 4.2.1.66, 4.2.1.84), no gene assigned. KEGG R05379.